One subsystem of KBase model GCF_000389635.1, a genome-scale metabolic model of Clostridium pasteurianum BC1: 6 reactions and 3 genes.
The model file names no subsystems; reactions are grouped by the subsystem or pathway that their identifiers have in BiGG, VMH, KEGG or MetaCyc, so a group may be only a fragment of its pathway.

reaction | equation | compartment | EC | gene rule | PMID
Hexanoyl-CoA:acetyl-CoA C-acyltransferase | Acetyl-CoA + Hexanoyl-CoA <=> CoA + 3-Oxooctanoyl-CoA | cytosol | 2.3.1.16 | CLOPA_RS20675 and CLOPA_RS15425 and CLOPA_RS09920 | -
Octanoyl-CoA:acetyl-CoA C-acyltransferase | Acetyl-CoA + Octanoyl-CoA <=> CoA + 3-Oxodecanoyl-CoA | cytosol | 2.3.1.16 | CLOPA_RS20675 and CLOPA_RS15425 and CLOPA_RS09920 | -
myristoyl-CoA:acetylCoA C-myristoyltransferase | Acetyl-CoA + Myristoyl-CoA <=> CoA + 3-Oxopalmitoyl-CoA | cytosol | 2.3.1.155, 2.3.1.16 | CLOPA_RS20675 and CLOPA_RS15425 and CLOPA_RS09920 | -
Decanoyl-CoA:acetyl-CoA C-acyltransferase | Acetyl-CoA + Decanoyl-CoA <=> CoA + 3-Oxododecanoyl-CoA | cytosol | 2.3.1.16 | CLOPA_RS20675 and CLOPA_RS15425 and CLOPA_RS09920 | -
butanoyl-CoA:acetyl-CoA C-butanoyltransferase | Acetyl-CoA + Butyryl-CoA <=> CoA + 3-Oxohexanoyl-CoA | cytosol | 2.3.1.16, 2.3.1.9 | (CLOPA_RS20675 and CLOPA_RS15425 and CLOPA_RS09920) or (CLOPA_RS20675 and CLOPA_RS15425 and CLOPA_RS09920) | -
Lauroyl-CoA:acetyl-CoA C-acyltransferase | Acetyl-CoA + Lauroyl-CoA <=> CoA + 3-Oxotetradecanoyl-CoA | cytosol | 2.3.1.16 | CLOPA_RS20675 and CLOPA_RS15425 and CLOPA_RS09920 | -

Genes: CLOPA_RS20675, CLOPA_RS15425, CLOPA_RS09920

Subsystem: Fatty acid elongation